Staphylococcus_aureus_subsp._aureus_MSSA476_SEED_model (yw595/SEED): Histidine Degradation
Organism: Staphylococcus aureus subsp. aureus MSSA476
4 reactions and 4 genes.

- L-Glutamate + Formamide → H2O + N-Formimino-L-glutamate in the cytosol. N-Formimino-L-glutamate formiminohydrolase (EC 3.5.3.8), encoded by peg.2203.
- H2O + 4-Imidazolone-5-propanoate → N-Formimino-L-glutamate in the cytosol. 4-imidazolone-5-propanoate amidohydrolase (EC 3.5.2.7), encoded by peg.2200.
- 4-Imidazolone-5-propanoate ⇌ H2O + Urocanate in the cytosol. 4,5-Dihydro-4-oxo-5-imidazolepropanoate hydro-lyase (EC 4.2.1.49), encoded by peg.2201.
- L-Histidine → NH3 + Urocanate in the cytosol. L-Histidine ammonia-lyase (EC 4.3.1.3), encoded by peg.8.